# DNA replication - Mycobacterium avium subsp. avium
KEGG pathway mavm03030
Organism: Mycobacterium avium subsp. avium (Prokaryotes > Bacteria > Actinomycetota > Mycobacterium)
Projected from a reference pathway through KEGG orthologs, so not all of it need apply to this organism.
Only part of this genome's gene assignments is listed here.
Class: Genetic Information Processing > Replication and repair

Genes:
ligA (MAA44156_00833): DNA ligase (NAD+) [K01972; EC 6.5.1.2]
dnaB (MAA44156_00379): replicative DNA helicase [K02314; EC 5.6.2.3]
dnaG (MAA44156_02358): DNA primase [K02316; EC 2.7.7.101]
polA_1 (MAA44156_01295): DNA polymerase I [K02335; EC 2.7.7.7]
dnaE (MAA44156_01227): DNA polymerase III subunit alpha [K02337; EC 2.7.7.7]
dnaN (MAA44156_00002): DNA polymerase III subunit beta [K02338; EC 2.7.7.7]
MAA44156_02542: DNA polymerase III subunit delta [K02340; EC 2.7.7.7]
dnaX_1 (MAA44156_00036): DNA polymerase III subunit delta' [K02341; EC 2.7.7.7]
polC_1 (MAA44156_00127): DNA polymerase III subunit epsilon [K02342; EC 2.7.7.7]
polC_2 (MAA44156_02153): DNA polymerase III subunit epsilon [K02342; EC 2.7.7.7]
dnaX_2 (MAA44156_00136): DNA polymerase III subunit gamma/tau [K02343; EC 2.7.7.7]
ssb_1 (MAA44156_00376): single-strand DNA-binding protein [K03111]
ssb_2 (MAA44156_02617): single-strand DNA-binding protein [K03111]
rnhB (MAA44156_00921): ribonuclease HII [K03470; EC 3.1.26.4]
pspA_3 (MAA44156_02204): ribonuclease H / adenosylcobalamin/alpha-ribazole phosphatase [K22316; EC 3.1.26.4, 3.1.3.73]
